2011007.0 (lanl/friendlyNets): Glyoxylate and dicarboxylate metabolism
Organism: Bacillus sp. FJAT-45037
6 reactions and 5 genes.
The model file names no subsystems; reactions are grouped by the subsystem or pathway that their identifiers have in BiGG, VMH, KEGG or MetaCyc, so a group may be only a fragment of its pathway.

reaction | equation | compartment | EC | gene rule | PMID
(R)-Glycerate:NAD+ oxidoreductase | Glycerate + NAD <-> Tartronate semialdehyde + NADH + H+ | cytosol | 1.1.1.60 | WP_100374719.1 | -
(R)-Glycerate:NADP+ oxidoreductase | NADP + Glycerate <-> NADPH + H+ + Tartronate semialdehyde | cytosol | 1.1.1.60 | WP_100374719.1 | -
isocitrate glyoxylate-lyase (succinate-forming) | Isocitrate <-> Succinate + Glyoxalate | cytosol | 4.1.3.1 | WP_100373377.1 | -
hydrogen-peroxide:hydrogen-peroxide oxidoreductase | 2 H2O + O2 -> 2 H2O2 | cytosol | 1.11.1.21, 1.11.1.6 | WP_269799244.1 or WP_100374578.1 | -
10-Formyltetrahydrofolate amidohydrolase | H2O + 10-Formyltetrahydrofolate -> Formate + H+ + Tetrahydrofolate | cytosol | 3.5.1.10 | WP_100373814.1 | -
Glycolate:oxygen 2-oxidoreductase | Glycolate + O2 -> H2O2 + Glyoxalate | cytosol | 1.1.3.15 | - | -

Genes: WP_100374719.1, WP_100373377.1, WP_269799244.1, WP_100374578.1, WP_100373814.1